beta-Alanine metabolism in an organism or community that the file does not name
Subsystem of S49_minglc_871_04-11-2021 (andreas-wagner-uzh/community-assembly-2022), a genome-scale metabolic model of an organism or community that the file does not name. It holds 5 reactions.
The model file names no subsystems; reactions are grouped by the subsystem or pathway that their identifiers have in BiGG, VMH, KEGG or MetaCyc, so a group may be only a fragment of its pathway.

- NAD + 3hpp ⇌ NADH + H+ + 3-Oxopropanoate in the cytosol. 3-hydroxypropanoate:NAD+ oxidoreductase, no gene assigned.
- 2-Oxoglutarate + ala-B ⇌ L-Glutamate + 3-Oxopropanoate in the cytosol. 3-Aminopropanoate:2-oxoglutarate aminotransferase, no gene assigned.
- Acetyl-CoA + Malonate ⇌ Acetate + Malonyl-CoA in the cytosol. Acetyl-CoA:malonate CoA-transferase, no gene assigned.
- ATP + L-Lysine + ala-B ⇌ PPi + AMP + beta-Alanyl-L-lysine in the cytosol. L-Lysine:beta-alanine ligase (AMP-forming), no gene assigned.
- H2O + beta-Alanyl-L-lysine → L-Lysine + ala-B in the cytosol. beta-Alanyl-L-lysine hydrolase, no gene assigned.